EcuniculiEcunIII-L (maureencarey/paradigm): Purine and Pyrimidine Biosynthesis
Organism: an organism or community that the file does not name
3 reactions and 5 genes.
The model file names no subsystems; reactions are grouped by the subsystem or pathway that their identifiers have in BiGG, VMH, KEGG or MetaCyc, so a group may be only a fragment of its pathway.

reaction | equation | compartment | EC | gene rule | PMID
CTPS2: CTP synthase (glutamine) | ATP + L-Glutamine + H2O + UTP -> ADP + CTP + L-Glutamate + 2 H+ + Phosphate | cytosol | 6.3.4.2 | M970_110870-t41_1-p1 | -
GK2: Guanylate kinase  GMPdATP | DATP + GMP -> DADP + GDP | cytosol | 2.7.4.8 | M970_011080-t41_1-p1 | -
YUMPS: YUMP synthetase | Alpha-D-Ribose 5-phosphate + Uracil -> H2O + Pseudouridine 5 phosphate C9H11N2O9P | cytosol | - | M970_040820-t41_1-p1 or M970_051020-t41_1-p1 or M970_111610-t41_1-p1 | -